One subsystem of NL_bin_23_pep (JianfengLiu1/Biohydrogen_GEMs_iMeta), a genome-scale metabolic model of an organism or community that the file does not name: 42 reactions and 27 genes.
The model file names no subsystems; reactions are grouped by the subsystem or pathway that their identifiers have in BiGG, VMH, KEGG or MetaCyc, so a group may be only a fragment of its pathway.

1. Acetyl-CoA:acetoacetyl-CoA transferase, EC 2.8.3.8, 2.8.3.9
   Acetoacetate + Acetyl-CoA -> Acetoacetyl-CoA + Acetate  (cytosol)
   Genes: NL_bin_23_GM000024
   Rhea 27806, 27807; KEGG R01359; MetaNetX MNXR95193

2. Alcohol dehydrogenase (methanol), EC 1.1.1.244
   Methanol + Nicotinamide adenine dinucleotide <-> Formaldehyde + H+ + Nicotinamide adenine dinucleotide - reduced  (cytosol)
   Genes: NL_bin_23_GM000154
   Rhea 19401, 19402; KEGG R00605; MetaNetX MNXR95708

3. Allantoate amidohydrolase, EC 3.5.3.9
   Allantoate + 2 H2O + 2 H+ -> CO2 + 2 Ammonium + (-)-Ureidoglycolate  (cytosol)
   Genes: NL_bin_23_GM000135 or NL_bin_23_GM000622 or NL_bin_23_GM000746
   Rhea 32279, 32280; MetaNetX MNXR95768

4. 6-phospho-beta-glucosidase
   6-Phospho-beta-D-glucosyl-(1,4)-D-glucose + H2O -> D-Glucose 6-phosphate + D-Glucose  (cytosol)
   MetaNetX MNXR96242

5. Phosphoglucomutase, EC 5.4.2.2, 5.4.2.5, 5.4.2.8
   D-Glucose 1-phosphate <-> D-Glucose 6-phosphate  (cytosol)
   Genes: NL_bin_23_GM000022 or NL_bin_23_GM001163 or NL_bin_23_GM001185
   KEGG R08639; MetaNetX MNXR102548

6. Xylose isomerase, EC 5.3.1.5
   D-Glucose <-> D-Fructose  (cytosol)
   Rhea 28546, 28547; KEGG R00307; MetaNetX MNXR105254

7. Hexokinase (D-fructose:ATP), EC 2.7.1.1, 2.7.1.4
   ATP + D-Fructose -> ADP + D-Fructose 6-phosphate + H+  (cytosol)
   KEGG R00867; MetaNetX MNXR100614

8. D-fructose 6-phosphate phosphatase
   D-Fructose 6-phosphate + H2O -> D-Fructose + Phosphate  (cytosol)
   Genes: NL_bin_23_GM000022
   MetaNetX MNXR99077

9. Acetyl-CoA:butyrate-CoA transferase, EC 2.8.3.8
   Acetyl-CoA + Butyrate (n-C4:0) -> Acetate + Butanoyl-CoA  (cytosol)
   Genes: NL_bin_23_GM000024
   MetaNetX MNXR96217

10. 3,5-cyclic-nucleotide phosphodiesterase
   Cyclic diguanosine monophosphate + H2O -> 5-Phosphoguanylyl(3->5)guanosine + H+  (cytosol)
   Genes: NL_bin_23_GM001205 or NL_bin_23_GM001212 or NL_bin_23_GM001281 or NL_bin_23_GM001366
   MetaNetX MNXR96524

11. Glycerol-3-phosphate dehydrogenase (NADP), EC 1.1.1.94
   Glycerol 3-phosphate + Nicotinamide adenine dinucleotide phosphate <-> Dihydroxyacetone phosphate + H+ + Nicotinamide adenine dinucleotide phosphate - reduced  (cytosol)
   Rhea 11096, 11097; KEGG R00844; MetaNetX MNXR99877

12. Alkaline phosphatase, EC 3.1.3.1, 3.1.3.2
   Dihydroxyacetone phosphate + H2O -> Dihydroxyacetone + Phosphate  (cytosol)
   Genes: NL_bin_23_GM000022
   Rhea 51728, 51729; KEGG R01010; MetaNetX MNXR95764

13. Glycine transaminase, EC 2.6.1.4, 2.6.1.44
   L-Glutamate + Glyoxylate -> 2-Oxoglutarate + Glycine  (cytosol)
   Genes: NL_bin_23_GM000125
   Rhea 14089, 14090; KEGG R00372; MetaNetX MNXR100364

14. Glucuronate isomerase (D-galacturonate), EC 5.3.1.12
   D-Galacturonate <-> D-Tagaturonate  (cytosol)
   Genes: NL_bin_23_GM000996
   KEGG R01983; MetaNetX MNXR100469

15. Hydroxypyruvate reductase (NADH), EC 1.1.1.26, 1.1.1.29, 1.1.1.81
   H+ + Hydroxypyruvate + Nicotinamide adenine dinucleotide - reduced -> (R)-Glycerate + Nicotinamide adenine dinucleotide  (cytosol)
   Genes: NL_bin_23_GM000361 or NL_bin_23_GM000397
   Rhea 17905, 17906; KEGG R01388; MetaNetX MNXR100325

16. Tartronate semialdehyde reductase, EC 1.1.1.60
   2-Hydroxy-3-oxopropanoate + H+ + Nicotinamide adenine dinucleotide - reduced <-> (R)-Glycerate + Nicotinamide adenine dinucleotide  (cytosol)
   Genes: NL_bin_23_GM000083
   Rhea 18845, 18846; KEGG R01745; MetaNetX MNXR100682

17. Hydroxypyruvate reductase (NADPH), EC 1.1.1.79, 1.1.1.81
   H+ + Hydroxypyruvate + Nicotinamide adenine dinucleotide phosphate - reduced -> (R)-Glycerate + Nicotinamide adenine dinucleotide phosphate  (cytosol)
   Genes: NL_bin_23_GM000361
   Rhea 18657, 18658; KEGG R01392; MetaNetX MNXR100336

18. Lacaldehyde reductase (S-propane-1,2-diol forming), EC 1.1.1.77
   H+ + L-Lactaldehyde + Nicotinamide adenine dinucleotide - reduced <-> (S)-Propane-1,2-diol + Nicotinamide adenine dinucleotide  (cytosol)
   Genes: NL_bin_23_GM000178
   Rhea 15933, 15934; KEGG R02258; MetaNetX MNXR95714

19. 3-Methylbutanoyl-CoA:(acceptor) 2,3-oxidoreductase, EC 1.3.8.4, 1.3.8.7, 1.3.99.10
   Flavin adenine dinucleotide oxidized + Isovaleryl-CoA <-> 3-Methylbut-2-enoyl-CoA + Flavin adenine dinucleotide reduced  (cytosol)
   Rhea 12276, 12277; KEGG R04095; MetaNetX MNXR95318

20. Methylisocitrate lyase, EC 4.1.3.30
   Methylisocitrate <-> Pyruvate + Succinate  (cytosol)
   Genes: NL_bin_23_GM000610 or NL_bin_23_GM000944
   Rhea 16809, 16810; KEGG R00409; MetaNetX MNXR101415

21. Propanoyl-CoA: succinate CoA-transferase, EC 2.8.3.1
   Propanoyl-CoA + Succinate -> Propionate (n-C3:0) + Succinyl-CoA  (cytosol)
   MetaNetX MNXR103103

22. Propionate kinase, EC 2.7.2.15
   ADP + Propanoyl phosphate <-> ATP + Propionate (n-C3:0)  (cytosol)
   Genes: NL_bin_23_GM000633
   MetaNetX MNXR95897

23. Methylmalonyl-CoA mutase, EC 5.4.99.2
   Succinyl-CoA -> (R)-Methylmalonyl-CoA  (cytosol)
   Genes: NL_bin_23_GM000951 and NL_bin_23_GM000952
   Rhea 22888, 22889; KEGG R00833; MetaNetX MNXR101661

24. Methylmalonyl-CoA epimerase, EC 5.1.99.1
   (R)-Methylmalonyl-CoA <-> (S)-Methylmalonyl-CoA  (cytosol)
   Rhea 20553, 20554; KEGG R02765; MetaNetX MNXR101657

25. Methylmalonyl-CoA decarboxylase, EC 4.1.1.41, 4.1.1.9
   H+ + (S)-Methylmalonyl-CoA -> CO2 + Propanoyl-CoA  (cytosol)
   Rhea 21396, 21397; KEGG R00923; MetaNetX MNXR101656

26. 2-methylcitrate synthase, EC 2.3.3.5
   H2O + Oxaloacetate + Propanoyl-CoA -> 2-Methylcitrate + Coenzyme A + H+  (cytosol)
   Rhea 23780, 23781; KEGG R00931; MetaNetX MNXR101417

27. 2-Oxobutanoate formate lyase, EC 2.3.1.54
   2-Oxobutanoate + Coenzyme A -> Formate + Propanoyl-CoA  (cytosol)
   Genes: NL_bin_23_GM001073
   Rhea 28054, 28055; KEGG R06987; MetaNetX MNXR102135

28. Phosphomannomutase, EC 5.4.2.8
   D-Mannose 1-phosphate <-> D-Mannose 6-phosphate  (cytosol)
   Genes: NL_bin_23_GM001163
   Rhea 11140, 11141; KEGG R01818; MetaNetX MNXR101729

29. Phosphopentomutase, EC 5.4.2.2, 5.4.2.7
   Alpha-D-Ribose 1-phosphate <-> Alpha-D-Ribose 5-phosphate  (cytosol)
   Genes: NL_bin_23_GM001163
   MetaNetX MNXR103115

30. Ribose 5-phosphate phosphatase
   H2O + Alpha-D-Ribose 5-phosphate -> Phosphate + D-Ribose  (cytosol)
   Genes: NL_bin_23_GM000022
   MetaNetX MNXR103410

31. Phosphopentomutase 2 (deoxyribose), EC 5.4.2.7
   2-Deoxy-D-ribose 1-phosphate <-> 2-Deoxy-D-ribose 5-phosphate  (cytosol)
   Rhea 25205, 25206; KEGG R02749; MetaNetX MNXR103116

32. Deoxyribose-phosphate aldolase, EC 4.1.2.4
   2-Deoxy-D-ribose 5-phosphate -> Acetaldehyde + Glyceraldehyde 3-phosphate  (cytosol)
   Genes: NL_bin_23_GM001116
   Rhea 12821, 12822; KEGG R01066; MetaNetX MNXR97787

33. UDPglucose 4-epimerase, EC 5.1.3.2
   UDPglucose <-> UDPgalactose  (cytosol)
   Genes: NL_bin_23_GM000911
   Rhea 22168, 22169; KEGG R00291; MetaNetX MNXR143428

34. UDPglucose--hexose-1-phosphate uridylyltransferase, EC 2.7.7.12
   Alpha-D-Galactose 1-phosphate + UDPglucose <-> D-Glucose 1-phosphate + UDPgalactose  (cytosol)
   Rhea 13989, 13990; KEGG R00955; MetaNetX MNXR143436

35. Maltodextrin phosphorylase (maltopentaose), EC 2.4.1.1
   Maltopentaose + Phosphate <-> D-Glucose 1-phosphate + Maltotetraose  (cytosol)
   Rhea 29647, 29648; MetaNetX MNXR101632

36. Maltodextrin phosphorylase (maltohexaose), EC 2.4.1.1
   Maltohexaose + Phosphate <-> D-Glucose 1-phosphate + Maltopentaose  (cytosol)
   Rhea 29683, 29684; MetaNetX MNXR101633

37. Maltodextrin phosphorylase (maltoheptaose), EC 2.4.1.1
   Maltoheptaose + Phosphate <-> D-Glucose 1-phosphate + Maltohexaose  (cytosol)
   MetaNetX MNXR101634

38. Amylomaltase (maltohexaose), EC 2.4.1.25
   Maltose + Maltohexaose -> D-Glucose + Maltoheptaose  (cytosol)
   Genes: NL_bin_23_GM000379
   MetaNetX MNXR95803

39. Amylomaltase (maltopentaose), EC 2.4.1.25
   Maltose + Maltopentaose -> D-Glucose + Maltohexaose  (cytosol)
   Genes: NL_bin_23_GM000379
   MetaNetX MNXR95802

40. Amylomaltase (maltotetraose), EC 2.4.1.25
   Maltose + Maltotetraose -> D-Glucose + Maltopentaose  (cytosol)
   Genes: NL_bin_23_GM000379
   MetaNetX MNXR95801

41. Maltodextrin glucosidase (maltotetraose)
   H2O + Maltotetraose -> D-Glucose + Maltotriose  (cytosol)
   MetaNetX MNXR101620

42. Amylomaltase (maltotriose), EC 2.4.1.25
   Maltose + Maltotriose -> D-Glucose + Maltotetraose  (cytosol)
   Genes: NL_bin_23_GM000379
   MetaNetX MNXR95800

Genes: NL_bin_23_GM000024, NL_bin_23_GM000154, NL_bin_23_GM000022, NL_bin_23_GM000135, NL_bin_23_GM000622, NL_bin_23_GM000746, NL_bin_23_GM000379, NL_bin_23_GM001205, NL_bin_23_GM001212, NL_bin_23_GM001281, NL_bin_23_GM001366, NL_bin_23_GM001116, NL_bin_23_GM000125, NL_bin_23_GM000996, NL_bin_23_GM000361, NL_bin_23_GM000397, NL_bin_23_GM000178, NL_bin_23_GM000610, NL_bin_23_GM000944, NL_bin_23_GM000951, NL_bin_23_GM000952, NL_bin_23_GM001073, NL_bin_23_GM001163, NL_bin_23_GM001185, NL_bin_23_GM000633, NL_bin_23_GM000083, NL_bin_23_GM000911

Subsystem: Alternate Carbon Metabolism